One subsystem of FNEB7-bin-4_model_KBase_model (celawson87/reverseEcology), a genome-scale metabolic model of an organism or community that the file does not name: 16 reactions and 17 genes.
The model file names no subsystems; reactions are grouped by the subsystem or pathway that their identifiers have in BiGG, VMH, KEGG or MetaCyc, so a group may be only a fragment of its pathway.

reaction | equation | compartment | EC | gene rule | PMID
Uroporphyrinogen I carboxy-lyase | 4 H+ + UroporphyrinogenI <-> 4 CO2 + CoproporphyrinogenI | cytosol_0 | 4.1.1.37 | FNEB7-bin-4.genome.CDS.5053 | -
5 aminolevulinate hydro lyase adding 5 aminolevulinate and cyclizing porphobilinogen forming | 2 5-Aminolevulinate -> 2 H2O + H+ + Porphobilinogen | cytosol_0 | 4.2.1.24 | FNEB7-bin-4.genome.CDS.5048 | -
porphobilinogen 4 2 carboxyethyl 3 carboxymethylpyrrol 2 ylmethyltransferase hydrolysing | H2O + 4 Porphobilinogen -> 4 NH3 + Hydroxymethylbilane | cytosol_0 | 2.5.1.61, 4.3.1.8 | FNEB7-bin-4.genome.CDS.5049 or FNEB7-bin-4.genome.CDS.2838 | -
Hydroxymethylbilane hydro-lyase(cyclizing) | Hydroxymethylbilane <-> H2O + UroporphyrinogenIII | cytosol_0 | 4.2.1.75 | ((FNEB7-bin-4.genome.CDS.2837)) or ((FNEB7-bin-4.genome.CDS.4765)) | -
Uroporphyrinogen-III carboxy-lyase | 4 H+ + UroporphyrinogenIII <-> 4 CO2 + CoproporphyrinogenIII | cytosol_0 | 4.1.1.37 | FNEB7-bin-4.genome.CDS.5053 | -
Coproporphyrinogen:oxygen oxidoreductase(decarboxylating) | O2 + 2 H+ + CoproporphyrinogenIII <-> 2 H2O + 2 CO2 + ProtoporphyrinogenIX | cytosol_0 | 1.3.3.3 | FNEB7-bin-4.genome.CDS.4233 | -
Protoporphyrinogen-IX:oxygen oxidoreductase | 3 O2 + 2 ProtoporphyrinogenIX <-> 6 H2O + 2 Protoporphyrin | cytosol_0 | 1.3.3.4 | FNEB7-bin-4.genome.CDS.2842 or FNEB7-bin-4.genome.CDS.5052 | -
protoheme ferro lyase protoporphyrin forming | Protoporphyrin + Fe2+ <-> Heme + 2 H+ | cytosol_0 | 4.99.1.1 | FNEB7-bin-4.genome.CDS.5050 | -
protoheme IX farnesyltransferase | H2O + Heme + Farnesyldiphosphate <-> PPi + H+ + hemeO | cytosol_0 | 2.5.1.- | FNEB7-bin-4.genome.CDS.3826 | -
Adenosyl cobinamide kinase | ATP + Adenosyl cobinamide <-> ADP + H+ + Adenosyl cobinamide phosphate | cytosol_0 | 2.7.1.156 | FNEB7-bin-4.genome.CDS.3443 or FNEB7-bin-4.genome.CDS.4832 | -
rxn04413 | GTP + Adenosyl cobinamide <-> GDP + H+ + Adenosyl cobinamide phosphate | cytosol_0 | 2.7.1.156 | FNEB7-bin-4.genome.CDS.4832 or FNEB7-bin-4.genome.CDS.3443 | -
(S)-4-Amino-5-oxopentanoate 4,5-aminomutase | 5-Aminolevulinate <-> L-Glutamate1-semialdehyde | cytosol_0 | 5.4.3.8 | FNEB7-bin-4.genome.CDS.5047 | -
L glutamate semialdehyde NADP oxidoreductaseL glutamyl tRNAGlu forming | NADPH + H+ + L-Glutamyl-tRNA-Glu <-> NADP + L-Glutamate1-semialdehyde + tRNA-Glu | cytosol_0 | 1.2.1.70 | FNEB7-bin-4.genome.CDS.5054 | -
L-Glutamate:tRNA(Glu) ligase (AMP-forming) | ATP + L-Glutamate + tRNA-Glu -> PPi + AMP + H+ + L-Glutamyl-tRNA-Glu | cytosol_0 | 6.1.1.17, 6.1.1.24 | FNEB7-bin-4.genome.CDS.4865 | -
precorrin-8X methylmutase | 2 H+ + Cobalt-precorrin 8 <-> Cobyrinate | cytosol_0 | 5.4.1.2, 5.4.99.60 | FNEB7-bin-4.genome.CDS.2750 | -
Precorrin 8X 11,12-methylmutase | 3 H+ + Precorrin 8 <-> Hydrogenobyrinate | cytosol_0 | 5.4.1.2, 5.4.99.61 | FNEB7-bin-4.genome.CDS.2750 | -

Genes: FNEB7-bin-4.genome.CDS.5053, FNEB7-bin-4.genome.CDS.5049, FNEB7-bin-4.genome.CDS.2838, FNEB7-bin-4.genome.CDS.2837, FNEB7-bin-4.genome.CDS.4765, FNEB7-bin-4.genome.CDS.4865, FNEB7-bin-4.genome.CDS.5048, FNEB7-bin-4.genome.CDS.3443, FNEB7-bin-4.genome.CDS.4832, FNEB7-bin-4.genome.CDS.5047, FNEB7-bin-4.genome.CDS.2750, FNEB7-bin-4.genome.CDS.3826, FNEB7-bin-4.genome.CDS.4233, FNEB7-bin-4.genome.CDS.2842, FNEB7-bin-4.genome.CDS.5052, FNEB7-bin-4.genome.CDS.5054, FNEB7-bin-4.genome.CDS.5050

Subsystem: Porphyrin and chlorophyll metabolism